AGORA2 Enterococcus faecalis A 2 1: Valine, leucine, and isoleucine metabolism
Organism: Enterococcus faecalis A 2 1
14 reactions and 7 genes.

- 2-methylbutanoyl-CoA(4-) + dihydrolipoamide <=> S-(2-Methylbutanoyl)-dihydrolipoamide + Coenzyme A in the cytosol. (S)-2-methylbutanoyl-CoA:enzyme N6-(dihydrolipoyl)lysine S-(2-methylbutanoyl)transferase (EC 2.3.1.168), encoded by WUC_RS11320.
- dihydrolipoamide + Isovaleryl-CoA <=> S-(2-Methylbutanoyl)-dihydrolipoamide + Coenzyme A in the cytosol. 3-methylbutanoyl-CoA:enzyme N6-(dihydrolipoyl)lysine (EC 2.3.1.168), encoded by WUC_RS11320.
- 2-Methyl-1-hydroxybutyl-TPP + lipoamide <=> S-(2-Methylbutanoyl)-dihydrolipoamide + Thiamine diphosphate in the cytosol. LPAMMBT2 (EC 1.2.4.4), encoded by WUC_RS11330 and WUC_RS11325.
- 3-methyl-2-oxobutanoate + proton + Thiamine diphosphate => 2-Methyl-1-hydroxypropyl-TPP + Carbon dioxide in the cytosol. Branched-chain alpha-keto acid dehydrogenase, E1 component, beta subunit (EC 1.2.4.4), encoded by WUC_RS11325 and WUC_RS11330.
- 2-Methyl-1-hydroxypropyl-TPP + lipoamide <=> S-(2-Methylpropanoyl)-dihydrolipoamide + Thiamine diphosphate in the cytosol. LPAMMPT (EC 1.2.4.4), encoded by WUC_RS11325 and WUC_RS11330.
- dihydrolipoamide + isobutyryl-CoA(4-) <=> S-(2-Methylpropanoyl)-dihydrolipoamide + Coenzyme A in the cytosol. 2-methylpropanoyl-coa[c]:enzyme N6-(dihydrolipoyl)lysine (EC 2.3.1.168), encoded by WUC_RS11320.
- 3-methyl-2-oxopentanoate + proton + Thiamine diphosphate => 2-Methyl-1-hydroxybutyl-TPP + Carbon dioxide in the cytosol. 3 methyl 2 oxopentanoate decarboxylase (EC 1.2.4.4), encoded by WUC_RS11330 and WUC_RS11325.
- 4-methyl-2-oxopentanoate + proton + Thiamine diphosphate => 3-Methyl-1-hydroxybutyl-TPP + Carbon dioxide in the cytosol. 4-methyl-2-oxopentanoate decarboxylase (EC 1.2.4.4), encoded by WUC_RS11330 and WUC_RS11325.
- 3-Methyl-1-hydroxybutyl-TPP + lipoamide <=> S-(3-Methylbutanoyl)-dihydrolipoamide + Thiamine diphosphate in the cytosol. LPAMMBT (EC 1.2.4.4), encoded by WUC_RS11330 and WUC_RS11325.
- proton + Pyruvate + Thiamine diphosphate => Carbon dioxide + Hydroxy ethyl Thiamin diphosphate in the cytosol. pyruvatethiamin diphosphate acetaldehydetransferase (EC 2.2.1.6), encoded by WUC_RS09435 or (WUC_RS10135 and WUC_RS10130).
- S-Acetyldihydrolipoamide + Thiamine diphosphate => Hydroxy ethyl Thiamin diphosphate + lipoamide in the cytosol. Lipoamide synthase (EC 1.2.4.1), encoded by WUC_RS10130 and WUC_RS10135.
- 2-Oxoglutarate + L-isoleucine <=> 3-methyl-2-oxopentanoate + L-glutamate in the cytosol. Isoleucine Transaminase (EC 2.6.1.42), encoded by 1169245.3.1709_18.peg.
- 2-Oxoglutarate + L-leucine <=> 4-methyl-2-oxopentanoate + L-glutamate in the cytosol. Leucine Transaminase (EC 2.6.1.42, 2.6.1.6, 2.6.1.67), encoded by 1169245.3.1709_18.peg.
- 2-Oxoglutarate + L-valine <=> 3-methyl-2-oxobutanoate + L-glutamate in the cytosol. Valine Transaminase (EC 2.6.1.42, 2.6.1.6), encoded by 1169245.3.1709_18.peg.

Genes: WUC_RS11320, WUC_RS11325, WUC_RS11330, WUC_RS09435, WUC_RS10135, WUC_RS10130, 1169245.3.1709_18.peg